Organism: Mus musculus
Category: Metabolic
Propagated by homology from PW026147

Description
A triglyceride (TG, triacylglycerol, TAG, or triacylglyceride) is an ester derived from glycerol and three fatty acids. Triglycerides are the main constituents of body fat in humans and other animals, as well as vegetable fat. They are also present in the blood to enable the bidirectional transference of adipose fat and blood glucose from the liver, and are a major component of human skin oils. (Wikipedia) De novo biosynthesis of triglycerides is also known as the phosphatidic acid pathway, and it is mainly associated with the liver and adipose tissue. All membrane-localized enzymes are coloured dark green in the image. First, dihydroxyacetone phosphate (or glycerone phosphate) from glycolysis is used by the cytosolic enzyme glycerol-3-phosphate dehydrogenase [NAD(+)] to synthesize sn-glycerol 3-phosphate. Second, the mitochondrial outer membrane enzyme glycerol-3-phosphate acyltransferase esterifies an acyl-group to the sn-1 position of sn-glycerol 3-phosphate to form 1-acyl-sn-glycerol 3-phosphate (lysophosphatidic acid or LPA). The next three steps are localized to the endoplasmic reticulum membrane. The enzyme 1-acyl-sn-glycerol-3-phosphate acyltransferase converts LPA into phosphatidic acid (1,2-diacyl-sn-glycerol 3-phosphate) by esterifying an acyl-group to the sn-2 position of the glycerol backbone. Next, magnesium-dependent phosphatidate phosphatase catalyzes the conversion of phosphatidic acid into diacylglycerol. Last, the enzyme diacylglycerol O-acyltransferase synthesizes triacylglycerol from diacylglycerol and a fatty acyl-CoA.

Proteins
Glycerol-3-phosphate dehydrogenase [NAD(+)], cytoplasmic (Gpd1, P13707); Glycerol-3-phosphate dehydrogenase [NAD(+)], cytoplasmic (Gpd1, Q5DTS5); Glycerol-3-phosphate acyltransferase; 1-acyl-sn-glycerol-3-phosphate acyltransferase

Genes in the diagram
Gpam, Agpat1, Lpin1, Dgat1

Metabolites
Adrenoyl-CoA; Coenzyme A; DG(22:4(7Z,10Z,13Z,16Z)/24:0/0:0); Dihydroxyacetone phosphate; Eicosapentaenoyl-CoA; Glycerol 3-phosphate; Hydrogen Ion; LysoPA(22:4(7Z,10Z,13Z,16Z)/0:0); NAD; NADH; PA(22:4(7Z,10Z,13Z,16Z)/24:0); Phosphate; Tetracosanoyl-CoA  ; TG(22:4(7Z,10Z,13Z,16Z)/24:0/20:5(5Z,8Z,11Z,14Z,17Z)); Water

Reactions among these elements
1. Dihydroxyacetone phosphate + NADH => Glycerol 3-phosphate + NAD; catalysed by Glycerol-3-phosphate dehydrogenase [NAD(+)], cytoplasmic (Gpd1)
2. Adrenoyl-CoA + Glycerol 3-phosphate => Coenzyme A + LysoPA(22:4(7Z,10Z,13Z,16Z)/0:0); catalysed by Glycerol-3-phosphate acyltransferase (Gpam)
3. LysoPA(22:4(7Z,10Z,13Z,16Z)/0:0) + Tetracosanoyl-CoA   => Coenzyme A + PA(22:4(7Z,10Z,13Z,16Z)/24:0); catalysed by 1-Acyl-sn-glycerol-3-phosphate acyltransferase (Agpat2)
4. PA(22:4(7Z,10Z,13Z,16Z)/24:0) + Water => DG(22:4(7Z,10Z,13Z,16Z)/24:0/0:0) + Phosphate; catalysed by Phosphatidate phosphatase (Lpin1)
5. DG(22:4(7Z,10Z,13Z,16Z)/24:0/0:0) + Eicosapentaenoyl-CoA => TG(22:4(7Z,10Z,13Z,16Z)/24:0/20:5(5Z,8Z,11Z,14Z,17Z)) + Coenzyme A; catalysed by Diacylglycerol O-acyltransferase

Pathway: De Novo Triacylglycerol Biosynthesis TG(22:4(7Z,10Z,13Z,16Z)/24:0/20:5(5Z,8Z,11Z,14Z,17Z)) (PW140011)